A KEGG organism pathway
Organism: Brevundimonas mediterranea (Prokaryotes > Bacteria > Alphaproteobacteria > Brevundimonas) (part 7 of 7)
Genes are placed on KEGG's reference pathway by orthology. The organism may not use every step.

Further reactions:
- N1-[(S)-3-amino-3-carboxypropyl]agmatine <=> N1-(3-Aminopropyl)agmatine. N1-[(S)-3-amino-3-carboxypropyl]agmatine <=> N1-(3-Aminopropyl)agmatine + CO2 (R13284, EC 4.1.1.127). Catalysed by carboxyaminopropylagmatine decarboxylase: GYM46_02895.
- 5-Hydroxy-N-formylkynurenine <=> 5-Hydroxykynurenine. 5-Hydroxy-N-formylkynurenine + H2O <=> 5-Hydroxykynurenine + Formate (R04911, EC 3.5.1.9). Catalysed by arylformamidase: GYM46_03705.
- L-Noradrenaline <=> 3,4-Dihydroxymandelaldehyde. L-Noradrenaline + H2O + Oxygen <=> 3,4-Dihydroxymandelaldehyde + Ammonia + Hydrogen peroxide (R02532, EC 1.4.3.4). Catalysed by monoamine oxidase: GYM46_10110.
- 3,4-Dihydroxymandelaldehyde <=> L-Adrenaline. L-Adrenaline + H2O + Oxygen <=> 3,4-Dihydroxymandelaldehyde + Methylamine + Hydrogen peroxide (R02919, EC 1.4.3.4). Catalysed by monoamine oxidase: GYM46_10110.
- L-Metanephrine <=> 3-Methoxy-4-hydroxyphenylglycolaldehyde. L-Metanephrine + H2O + Oxygen <=> 3-Methoxy-4-hydroxyphenylglycolaldehyde + Hydrogen peroxide + Methylamine (R04894, EC 1.4.3.4). Catalysed by monoamine oxidase: GYM46_10110.
- 3,4-Dihydroxymandelaldehyde <=> 3,4-Dihydroxyphenylethyleneglycol. 3,4-Dihydroxyphenylethyleneglycol + NAD+ <=> 3,4-Dihydroxymandelaldehyde + NADH + H+ (R04880, EC 1.1.1.1). Catalysed by S-(hydroxymethyl)glutathione dehydrogenase / alcohol dehydrogenase: GYM46_10970; alcohol dehydrogenase, propanol-preferring: adhP.
- L-Normetanephrine <=> 3-Methoxy-4-hydroxyphenylglycolaldehyde. L-Normetanephrine + H2O + Oxygen <=> 3-Methoxy-4-hydroxyphenylglycolaldehyde + Ammonia + Hydrogen peroxide (R04893, EC 1.4.3.4). Catalysed by monoamine oxidase: GYM46_10110.
- Creatinine <=> Creatine. Creatinine + H2O <=> Creatine (R01884, EC 3.5.2.10). Catalysed by creatinine amidohydrolase: GYM46_10090.
- L-Glutamate 5-semialdehyde <=> L-Glutamate. L-Glutamate 5-semialdehyde + NAD+ + H2O <=> L-Glutamate + NADH + H+ (R00245, EC 1.2.1.88). Catalysed by RHH-type transcriptional regulator, proline utilization regulon repressor / proline dehydrogenase / delta 1-pyrroline-5-carboxylate dehydrogenase: putA.
- 3'-Phosphoadenylyl sulfate <=> Adenylyl sulfate. 3'-Phosphoadenylyl sulfate + H2O <=> Adenylyl sulfate + Orthophosphate (R00508, EC 3.1.3.7). Catalysed by 3'(2'), 5'-bisphosphate nucleotidase: cysQ (GYM46_10185).
- Lactose <=> alpha-D-Glucose + D-Galactose. Lactose + H2O <=> alpha-D-Glucose + D-Galactose (R01678, EC 3.2.1.23). Catalysed by beta-galactosidase: GYM46_01980.
- sn-Glycerol 3-phosphate <=> Glycerone phosphate. sn-Glycerol 3-phosphate + NAD+ <=> Glycerone phosphate + NADH + H+ (R00842, EC 1.1.1.94). Catalysed by glycerol-3-phosphate dehydrogenase (NAD(P)+): GYM46_04630.
- sn-Glycerol 3-phosphate <=> Glycerone phosphate. sn-Glycerol 3-phosphate + NADP+ <=> Glycerone phosphate + NADPH + H+ (R00844, EC 1.1.1.94). Catalysed by glycerol-3-phosphate dehydrogenase (NAD(P)+): GYM46_04630.
- sn-Glycerol 3-phosphate <=> Glycerol. ATP + Glycerol <=> ADP + sn-Glycerol 3-phosphate (R00847, EC 2.7.1.30). Catalysed by glycerol kinase: glpK (GYM46_07270).
- sn-Glycerol 3-phosphate <=> 1-Acyl-sn-glycerol 3-phosphate. Acyl phosphate + sn-Glycerol 3-phosphate <=> 1-Acyl-sn-glycerol 3-phosphate + Orthophosphate (R12241, EC 2.3.1.275). Catalysed by acyl phosphate:glycerol-3-phosphate acyltransferase: plsY (GYM46_01155).
- Phytic acid <=> D-myo-Inositol 1,2,4,5,6-pentakisphosphate. Phytic acid + H2O <=> D-myo-Inositol 1,2,4,5,6-pentakisphosphate + Orthophosphate (R03371, EC 3.1.3.8). Catalysed by 3-phytase: GYM46_07785.
- CDP-diacylglycerol <=> Phosphatidylglycerophosphate. CDP-diacylglycerol + sn-Glycerol 3-phosphate <=> CMP + Phosphatidylglycerophosphate (R01801, EC 2.7.8.5). Catalysed by CDP-diacylglycerol---glycerol-3-phosphate 3-phosphatidyltransferase: pgsA (GYM46_03735).
- D-Glucose 6-phosphate <=> D-Glucose. ATP + D-Glucose <=> ADP + D-Glucose 6-phosphate (R00299, EC 2.7.1.2). Catalysed by glucokinase: glk.
- D-Glucose 6-phosphate <=> D-Fructose 6-phosphate (R00771, EC 5.3.1.9). Catalysed by glucose-6-phosphate isomerase: pgi.
- D-Ornithine <=> 5-Amino-2-oxopentanoic acid. D-Ornithine + 2-Oxo acid <=> 5-Amino-2-oxopentanoic acid + D-Amino acid (R02459, EC 2.6.1.21). Catalysed by D-alanine transaminase: GYM46_16440.
- Lactosylceramide <=> Glucosylceramide. Lactosylceramide + H2O <=> Glucosylceramide + D-Galactose (R03355, EC 3.2.1.23). Catalysed by beta-galactosidase: GYM46_01980.
- Glutathione <=> Cys-Gly. Glutathione + H2O <=> Cys-Gly + L-Glutamate (R00494, EC 3.4.19.13). Catalysed by gamma-glutamyltranspeptidase / glutathione hydrolase: GYM46_06680, GYM46_12980.
- Cys-Gly <=> Glycine + L-Cysteine. Cys-Gly + H2O <=> L-Cysteine + Glycine (R00899, EC 3.4.11.1). Catalysed by leucyl aminopeptidase: GYM46_08675, GYM46_15730.
- Glutathione <=> (5-L-Glutamyl)-L-amino acid. Glutathione + L-Amino acid <=> Cys-Gly + (5-L-Glutamyl)-L-amino acid (R01262, EC 2.3.2.2). Catalysed by gamma-glutamyltranspeptidase / glutathione hydrolase: GYM46_06680, GYM46_12980.
- Glutathione <=> R-S-Glutathione. RX + Glutathione <=> Halide + R-S-Glutathione (R03522, EC 2.5.1.18). Catalysed by glutathione S-transferase: GYM46_00080, GYM46_05900, GYM46_06440, GYM46_10075, GYM46_11610, GYM46_12370.
- R-S-Glutathione <=> R-S-Cysteinylglycine. R-S-Glutathione + H2O <=> R-S-Cysteinylglycine + L-Glutamate (R03916, EC 2.3.2.2). Catalysed by gamma-glutamyltranspeptidase / glutathione hydrolase: GYM46_06680, GYM46_12980.
- R-S-Cysteinylglycine <=> S-Substituted L-cysteine. R-S-Cysteinylglycine + H2O <=> S-Substituted L-cysteine + Glycine (R04951, EC 3.4.11.1). Catalysed by leucyl aminopeptidase: GYM46_08675, GYM46_15730.
- Glutathione disulfide <=> Glutathione. 2 Glutathione + NADP+ <=> Glutathione disulfide + NADPH + H+ (R00115, EC 1.8.1.7). Catalysed by glutathione reductase (NADPH): gor (GYM46_15875).
- Glutathione <=> 5-Oxoproline + Cys-Gly. Glutathione <=> Cys-Gly + 5-Oxoproline (R11861, EC 4.3.2.7). Catalysed by glutathione-specific gamma-glutamylcyclotransferase: GYM46_00010.
- Glutathione disulfide <=> Glutathione. Hydrogen peroxide + 2 Glutathione <=> Glutathione disulfide + 2 H2O (R00274, EC 1.11.1.9). Catalysed by glutathione peroxidase: GYM46_16320.
- Glutathione disulfide <=> Glutathione. 2 Glutathione + ROOH <=> Glutathione disulfide + H2O + ROH (R12578, EC 1.11.1.27). Catalysed by glutaredoxin/glutathione-dependent peroxiredoxin: GYM46_11235.
- L-Fucose <=> L-Fucono-1,5-lactone. L-Fucose + NAD+ <=> L-Fucono-1,5-lactone + NADH + H+ (R08926, EC 1.1.1.122). Catalysed by D-threo-aldose 1-dehydrogenase: GYM46_07750.
- Nitroalkane <=> Nitrite. Ethylnitronate + Oxygen + Reduced FMN <=> Acetaldehyde + Nitrite + FMN + H2O (R00025, EC 1.13.12.16). Catalysed by nitronate monooxygenase: GYM46_01375.
- Peptide <=> L-Proline. Peptide + H2O <=> L-Proline + Peptide (R00135, EC 3.4.11.5). Catalysed by proline iminopeptidase: pip (GYM46_15760).
- 4-Hydroxy-2-oxoglutarate <=> Glyoxylate. 4-Hydroxy-2-oxoglutarate <=> Pyruvate + Glyoxylate (R00470, EC 4.1.3.42). Catalysed by 2-dehydro-3-deoxyphosphogluconate aldolase / (4S)-4-hydroxy-2-oxoglutarate aldolase: GYM46_04535.
- L-Asparagine <=> L-Aspartate. L-Asparagine + H2O <=> L-Aspartate + Ammonia (R00485, EC 3.5.1.1). Catalysed by L-asparaginase / beta-aspartyl-peptidase: GYM46_05735, GYM46_08770.
- L-Asparagine <=> L-Aspartate. ATP + L-Aspartate + L-Glutamine + H2O <=> AMP + Diphosphate + L-Asparagine + L-Glutamate (R00578, EC 6.3.5.4). Catalysed by asparagine synthase (glutamine-hydrolysing): GYM46_03310.
- ITP <=> IMP. ITP + H2O <=> IMP + Diphosphate (R00720, EC 3.6.1.66). Catalysed by XTP/dITP diphosphohydrolase: rdgB; nucleoside triphosphate diphosphatase: mazG.
- ITP <=> IDP. ATP + IDP <=> ADP + ITP (R00722, EC 2.7.4.6). Catalysed by nucleoside-diphosphate kinase: ndk.
- Ethanol <=> Acetaldehyde. Ethanol + NADP+ <=> Acetaldehyde + NADPH + H+ (R00746, EC 1.1.1.2). Catalysed by alcohol dehydrogenase (NADP+): GYM46_11285.
- Ethanol <=> Acetaldehyde. Ethanol + NAD+ <=> Acetaldehyde + NADH + H+ (R00754, EC 1.1.1.1). Catalysed by S-(hydroxymethyl)glutathione dehydrogenase / alcohol dehydrogenase: GYM46_10970; alcohol dehydrogenase, propanol-preferring: adhP.
- D-Ribose <=> D-Ribose 5-phosphate. ATP + D-Ribose <=> ADP + D-Ribose 5-phosphate (R01051, EC 2.7.1.15). Catalysed by ribokinase: GYM46_05375.
- Acyl-[acyl-carrier protein] <=> trans-2,3-Dehydroacyl-[acyl-carrier protein]. Acyl-[acyl-carrier protein] + NADP+ <=> trans-2,3-Dehydroacyl-[acyl-carrier protein] + NADPH + H+ (R01404, EC 1.3.1.10). Catalysed by enoyl-[acyl-carrier protein] reductase I: GYM46_09975.
- D-Xylose <=> D-Xylonolactone. D-Xylose + NAD+ <=> D-Xylonolactone + NADH + H+ (R01429, EC 1.1.1.175). Catalysed by D-xylose 1-dehydrogenase: GYM46_01970.
- D-Xylonolactone <=> D-Xylonate. D-Xylonolactone + H2O <=> D-Xylonate (R02427, EC 3.1.1.110). Catalysed by xylono-1,5-lactonase: GYM46_01945.
- D-Xylonate <=> 2-Dehydro-3-deoxy-D-xylonate. D-Xylonate <=> 2-Dehydro-3-deoxy-D-xylonate + H2O (R02429, EC 4.2.1.82). Catalysed by xylonate dehydratase: GYM46_01975.
- Cob(I)alamin <=> Cobamide coenzyme. ATP + Cob(I)alamin <=> Triphosphate + Cobamide coenzyme (R01492, EC 2.5.1.17). Catalysed by cob(I)alamin adenosyltransferase: GYM46_06990.
- Deoxycytidine <=> dCMP. dCMP + H2O <=> Deoxycytidine + Orthophosphate (R01664, EC 3.1.3.5, 3.1.3.89). Catalysed by 5'/3'-nucleotidase: surE; 5'-nucleotidase: GYM46_00890; 5'-nucleotidase / UDP-sugar diphosphatase: GYM46_10790.
- Pyridoxal <=> Pyridoxamine. Pyridoxamine + H2O + Oxygen <=> Pyridoxal + Ammonia + Hydrogen peroxide (R01710, EC 1.4.3.5). Catalysed by pyridoxamine 5'-phosphate oxidase: pdxH.
- Pyridoxal <=> Pyridoxine. Pyridoxine + Oxygen <=> Pyridoxal + Hydrogen peroxide (R01711, EC 1.4.3.5). Catalysed by pyridoxamine 5'-phosphate oxidase: pdxH.
- (R)-S-Lactoylglutathione <=> (R)-Lactate. (R)-S-Lactoylglutathione + H2O <=> Glutathione + (R)-Lactate (R01736, EC 3.1.2.6). Catalysed by hydroxyacylglutathione hydrolase: gloB (GYM46_11270), GYM46_14535.
- O-Acetyl-L-homoserine <=> L-Homoserine. Acetyl-CoA + L-Homoserine <=> CoA + O-Acetyl-L-homoserine (R01776, EC 2.3.1.31). Catalysed by homoserine O-acetyltransferase/O-succinyltransferase: GYM46_04340.
- O-Acetyl-L-homoserine <=> L-Homocysteine. O-Acetyl-L-homoserine + Thiosulfate + Thioredoxin + H+ <=> L-Homocysteine + Sulfite + Thioredoxin disulfide + Acetate (R02026). Catalysed by cystathionine gamma-synthase: metB.
- N-Methylhistamine <=> Methylimidazole acetaldehyde. N-Methylhistamine + H2O + Oxygen <=> Methylimidazole acetaldehyde + Ammonia + Hydrogen peroxide (R04674, EC 1.4.3.4). Catalysed by monoamine oxidase: GYM46_10110.
- Mannitol <=> D-Mannitol 1-phosphate. D-Mannitol 1-phosphate + H2O <=> Mannitol + Orthophosphate (R02167, EC 3.1.3.22). Catalysed by mannitol-1-/sugar-/sorbitol-6-phosphatase: GYM46_08665.
- Nicotinamide-beta-riboside <=> Nicotinamide D-ribonucleotide. Nicotinamide D-ribonucleotide + H2O <=> Nicotinamide-beta-riboside + Orthophosphate (R02323, EC 3.1.3.5). Catalysed by 5'/3'-nucleotidase: surE; 5'-nucleotidase / UDP-sugar diphosphatase: GYM46_10790.
- Nicotinamide D-ribonucleotide <=> NAD+. NAD+ + H2O <=> AMP + Nicotinamide D-ribonucleotide (R00103, EC 3.6.1.22, 3.6.1.9). Catalysed by NAD+ diphosphatase: nudC; nucleoside triphosphate diphosphatase: mazG.
- Nicotinamide D-ribonucleotide <=> NAD+. ATP + Nicotinamide D-ribonucleotide <=> Diphosphate + NAD+ (R00137, EC 2.7.7.18). Catalysed by nicotinate-nucleotide adenylyltransferase: GYM46_09910.
- Nicotinamide D-ribonucleotide <=> Nicotinate D-ribonucleotide. Nicotinamide D-ribonucleotide + H2O <=> Nicotinate D-ribonucleotide + Ammonia (R02322, EC 3.5.1.42). Catalysed by nicotinamide-nucleotide amidase: GYM46_16470.
- Deoxyuridine <=> dUMP. dUMP + H2O <=> Deoxyuridine + Orthophosphate (R02102, EC 3.1.3.5, 3.1.3.89). Catalysed by 5'/3'-nucleotidase: surE; 5'-nucleotidase: GYM46_00890; 5'-nucleotidase / UDP-sugar diphosphatase: GYM46_10790.
- (R)-S-Lactoylglutathione <=> Methylglyoxal. (R)-S-Lactoylglutathione <=> Glutathione + Methylglyoxal (R02530, EC 4.4.1.5). Catalysed by lactoylglutathione lyase: GYM46_07035.
- beta-D-Fructose 6-phosphate <=> alpha-D-Glucose 6-phosphate. alpha-D-Glucose 6-phosphate <=> beta-D-Fructose 6-phosphate (R02740, EC 5.3.1.9). Catalysed by glucose-6-phosphate isomerase: pgi.
- 2-Deoxy-D-ribose 5-phosphate <=> Deoxyribose. 2-Deoxy-D-ribose 5-phosphate + ADP <=> Deoxyribose + ATP (R02750, EC 2.7.1.15). Catalysed by ribokinase: GYM46_05375.
- 3-Oxoacyl-[acyl-carrier protein] <=> (3R)-3-Hydroxyacyl-[acyl-carrier protein]. (3R)-3-Hydroxyacyl-[acyl-carrier protein] + NADP+ <=> 3-Oxoacyl-[acyl-carrier protein] + NADPH + H+ (R02767, EC 1.1.1.100). Catalysed by 3-oxoacyl-[acyl-carrier protein] reductase: GYM46_08255, GYM46_09595, GYM46_12670, fabG.
- (3R)-3-Hydroxyacyl-[acyl-carrier protein] <=> trans-2,3-Dehydroacyl-[acyl-carrier protein]. (3R)-3-Hydroxyacyl-[acyl-carrier protein] <=> trans-2,3-Dehydroacyl-[acyl-carrier protein] + H2O (R10208, EC 4.2.1.59). Catalysed by 3-hydroxyacyl-[acyl-carrier protein] dehydratase / trans-2-decenoyl-[acyl-carrier protein] isomerase: fabA; 3-hydroxyacyl-[acyl-carrier-protein] dehydratase: fabZ.
- UDP-N-acetylmuramoyl-L-alanine <=> UDP-N-acetylmuramoyl-L-alanyl-D-glutamate. ATP + UDP-N-acetylmuramoyl-L-alanine + D-Glutamate <=> ADP + Orthophosphate + UDP-N-acetylmuramoyl-L-alanyl-D-glutamate (R02783, EC 6.3.2.9). Catalysed by UDP-N-acetylmuramoylalanine--D-glutamate ligase: GYM46_12165.
- UDP-N-acetylmuramoyl-L-alanyl-gamma-D-glutamyl-L-lysine <=> UDPMurNAc(oyl-L-Ala-D-gamma-Glu-L-Lys-D-Ala-D-Ala). ATP + UDP-N-acetylmuramoyl-L-alanyl-gamma-D-glutamyl-L-lysine + D-Alanyl-D-alanine <=> ADP + Orthophosphate + UDPMurNAc(oyl-L-Ala-D-gamma-Glu-L-Lys-D-Ala-D-Ala) (R04573, EC 6.3.2.10). Catalysed by UDP-N-acetylmuramoyl-tripeptide--D-alanyl-D-alanine ligase: murF.
- UDPMurNAc(oyl-L-Ala-D-gamma-Glu-L-Lys-D-Ala-D-Ala) <=> MurAc(oyl-L-Ala-D-gamma-Glu-L-Lys-D-Ala-D-Ala)-diphospho-undecaprenol. UDPMurNAc(oyl-L-Ala-D-gamma-Glu-L-Lys-D-Ala-D-Ala) + di-trans,poly-cis-Undecaprenyl phosphate <=> UMP + MurAc(oyl-L-Ala-D-gamma-Glu-L-Lys-D-Ala-D-Ala)-diphospho-undecaprenol (R05629, EC 2.7.8.13). Catalysed by phospho-N-acetylmuramoyl-pentapeptide-transferase: GYM46_12160.
- MurAc(oyl-L-Ala-D-gamma-Glu-L-Lys-D-Ala-D-Ala)-diphospho-undecaprenol <=> Undecaprenyl-diphospho-N-acetylmuramoyl-(N-acetylglucosamine)-L-alanyl-gamma-D-glutamyl-L-lysyl-D-alanyl-D-alanine. MurAc(oyl-L-Ala-D-gamma-Glu-L-Lys-D-Ala-D-Ala)-diphospho-undecaprenol + UDP-N-acetyl-alpha-D-glucosamine <=> Undecaprenyl-diphospho-N-acetylmuramoyl-(N-acetylglucosamine)-L-alanyl-gamma-D-glutamyl-L-lysyl-D-alanyl-D-alanine + UDP (R05662, EC 2.4.1.227). Catalysed by UDP-N-acetylglucosamine--N-acetylmuramyl-(pentapeptide) pyrophosphoryl-undecaprenol N-acetylglucosamine transferase: murG.
- XTP <=> Xanthosine 5'-phosphate. XTP + H2O <=> Xanthosine 5'-phosphate + Diphosphate (R02720, EC 3.6.1.66). Catalysed by XTP/dITP diphosphohydrolase: rdgB.
- 5-Hydroxyindoleacetaldehyde <=> Serotonin. Serotonin + H2O + Oxygen <=> 5-Hydroxyindoleacetaldehyde + Ammonia + Hydrogen peroxide (R02908, EC 1.4.3.4). Catalysed by monoamine oxidase: GYM46_10110.
- Pantetheine <=> Pantetheine 4'-phosphate. ATP + Pantetheine <=> ADP + Pantetheine 4'-phosphate (R02971, EC 2.7.1.33). Catalysed by type III pantothenate kinase: GYM46_14715.
- Leukotriene B4 <=> Leukotriene A4. Leukotriene A4 + H2O <=> Leukotriene B4 (R03057, EC 3.3.2.6). Catalysed by leukotriene-A4 hydrolase: GYM46_06325.
- UDP-N-acetylmuramoyl-L-alanine <=> UDP-N-acetylmuramate. ATP + UDP-N-acetylmuramate + L-Alanine <=> ADP + Orthophosphate + UDP-N-acetylmuramoyl-L-alanine (R03193, EC 6.3.2.8). Catalysed by UDP-N-acetylmuramate--alanine ligase: GYM46_05035, GYM46_11680.
- O-Acetyl-L-homoserine <=> L-Cystathionine. O-Acetyl-L-homoserine + L-Cysteine <=> L-Cystathionine + Acetate (R03217, EC 2.5.1.48). Catalysed by cystathionine gamma-synthase: metB.
- 2',3'-Cyclic AMP <=> 3'-AMP. 2',3'-Cyclic AMP + H2O <=> 3'-AMP (R03537, EC 3.1.4.16). Catalysed by 2',3'-cyclic-nucleotide 2'-phosphodiesterase: GYM46_03590.
- 3'-AMP <=> Adenosine. 3'-AMP + H2O <=> Adenosine + Orthophosphate (R01562, EC 3.1.3.6). Catalysed by 5'/3'-nucleotidase: surE.
- 2',3'-Cyclic UMP <=> 3'-UMP. 2',3'-Cyclic UMP + H2O <=> 3'-UMP (R03538, EC 3.1.4.16). Catalysed by 2',3'-cyclic-nucleotide 2'-phosphodiesterase: GYM46_03590.
- 3'-UMP <=> Uridine. 3'-UMP + H2O <=> Uridine + Orthophosphate (R01877, EC 3.1.3.6). Catalysed by 5'/3'-nucleotidase: surE.
- Carbamate <=> Carbamoyl phosphate. ATP + Carbamate <=> ADP + Carbamoyl phosphate (R01395, EC 2.7.2.2, 6.3.5.5). Catalysed by carbamate kinase: GYM46_00425; carbamoyl-phosphate synthase large subunit: carB; carbamoyl-phosphate synthase small subunit: carA.
- L-Selenocysteine <=> L-Alanine + Hydrogen selenide. L-Selenocysteine + Reduced acceptor <=> Hydrogen selenide + L-Alanine + Acceptor (R03599, EC 4.4.1.16). Catalysed by cysteine desulfurase / selenocysteine lyase: GYM46_13920.
- Hydrogen selenide <=> Selenophosphoric acid. ATP + Hydrogen selenide + H2O <=> AMP + Selenophosphoric acid + Orthophosphate (R03595, EC 2.7.9.3). Catalysed by selenide, water dikinase: selD (GYM46_14115).
- Aminoacetone <=> Methylglyoxal. Aminoacetone + H2O + Oxygen <=> Methylglyoxal + Ammonia + Hydrogen peroxide (R02529, EC 1.4.3.4). Catalysed by monoamine oxidase: GYM46_10110.
- Phylloquinone <=> Phylloquinol. Phylloquinone + NADH + H+ <=> Phylloquinol + NAD+ (R03816, EC 1.6.5.2). Catalysed by NAD(P)H dehydrogenase (quinone): GYM46_00445; NAD(P)H dehydrogenase (quinone): wrbA.
- Glutaminyl-tRNA <=> L-Glutamyl-tRNA(Gln). Glutaminyl-tRNA + L-Glutamate + Orthophosphate + ADP <=> L-Glutamyl-tRNA(Gln) + L-Glutamine + ATP + H2O (R03905, EC 6.3.5.7). Catalysed by aspartyl-tRNA(Asn)/glutamyl-tRNA(Gln) amidotransferase subunit A: gatA (GYM46_01110); aspartyl-tRNA(Asn)/glutamyl-tRNA(Gln) amidotransferase subunit B: gatB (GYM46_01100); aspartyl-tRNA(Asn)/glutamyl-tRNA(Gln) amidotransferase subunit C: gatC (GYM46_01115).
- 2',3'-Cyclic CMP <=> 3'-CMP. 2',3'-Cyclic CMP + H2O <=> 3'-CMP (R03929, EC 3.1.4.16). Catalysed by 2',3'-cyclic-nucleotide 2'-phosphodiesterase: GYM46_03590.
- 3'-CMP <=> Cytidine. 3'-CMP + H2O <=> Cytidine + Orthophosphate (R02370, EC 3.1.3.6). Catalysed by 5'/3'-nucleotidase: surE.
- 3-Hydroxyisovaleryl-CoA <=> 3-Methylcrotonyl-CoA. 3-Hydroxyisovaleryl-CoA <=> 3-Methylcrotonyl-CoA + H2O (R04137, EC 4.2.1.17). Catalysed by 3-hydroxyacyl-CoA dehydrogenase / enoyl-CoA hydratase / 3-hydroxybutyryl-CoA epimerase: GYM46_09645.
- (2S,3S)-3-Hydroxy-2-methylbutanoyl-CoA <=> 2-Methylacetoacetyl-CoA. (2S,3S)-3-Hydroxy-2-methylbutanoyl-CoA + NAD+ <=> 2-Methylacetoacetyl-CoA + NADH + H+ (R04203, EC 1.1.1.35). Catalysed by 3-hydroxyacyl-CoA dehydrogenase / enoyl-CoA hydratase / 3-hydroxybutyryl-CoA epimerase: GYM46_09645.
- (2S,3S)-3-Hydroxy-2-methylbutanoyl-CoA <=> 2-Methylbut-2-enoyl-CoA. (2S,3S)-3-Hydroxy-2-methylbutanoyl-CoA <=> 2-Methylbut-2-enoyl-CoA + H2O (R04204, EC 4.2.1.17). Catalysed by 3-hydroxyacyl-CoA dehydrogenase / enoyl-CoA hydratase / 3-hydroxybutyryl-CoA epimerase: GYM46_09645.
- 2-Methylbut-2-enoyl-CoA <=> (S)-2-Methylbutanoyl-CoA. (S)-2-Methylbutanoyl-CoA + Acceptor <=> 2-Methylbut-2-enoyl-CoA + Reduced acceptor (R03172, EC 1.3.8.7). Catalysed by acyl-CoA dehydrogenase: GYM46_14505.
- O-1-Alk-1-enyl-2-acyl-sn-glycero-3-phosphoethanolamine <=> 1-Alkenyl-2-acylglycerol. O-1-Alk-1-enyl-2-acyl-sn-glycero-3-phosphoethanolamine + H2O <=> 1-Alkenyl-2-acylglycerol + Ethanolamine phosphate (R07381, EC 3.1.4.3). Catalysed by phospholipase C: GYM46_03275, GYM46_15470.
- Phenylpropanoate <=> cis-3-(Carboxy-ethyl)-3,5-cyclo-hexadiene-1,2-diol. Phenylpropanoate + Oxygen + NADH + H+ <=> cis-3-(Carboxy-ethyl)-3,5-cyclo-hexadiene-1,2-diol + NAD+ (R06782, EC 1.14.12.19). Catalysed by 3-phenylpropionate/trans-cinnamate dioxygenase ferredoxin reductase component: GYM46_05105.
- 5-Hydroxykynurenamine <=> 4,6-Dihydroxyquinoline. 5-Hydroxykynurenamine + H2O + Oxygen <=> 4,6-Dihydroxyquinoline + Ammonia + Hydrogen peroxide + H2O (R04908, EC 1.4.3.4). Catalysed by monoamine oxidase: GYM46_10110.
- Se-Methyl-L-selenocysteine <=> Methaneselenol. Se-Methyl-L-selenocysteine + H2O <=> Pyruvate + Ammonia + Methaneselenol (R09366, EC 4.4.1.1). Catalysed by cystathionine gamma-lyase: GYM46_01400.
- L-Selenocysteine <=> L-Selenocystathionine. O-Phosphorylhomoserine + L-Selenocysteine <=> L-Selenocystathionine + Orthophosphate (R04944, EC 2.5.1.48). Catalysed by cystathionine gamma-synthase: metB.
- L-Selenocystathionine <=> Selenohomocysteine. L-Selenocystathionine + H2O <=> Selenohomocysteine + Ammonia + Pyruvate (R04941, EC 4.4.1.13). Catalysed by cysteine-S-conjugate beta-lyase: metC.
- Selenohomocysteine <=> L-Selenomethionine. Selenohomocysteine + 5-Methyltetrahydropteroyltri-L-glutamate <=> L-Selenomethionine + Tetrahydropteroyltri-L-glutamate (R09365, EC 2.1.1.13, 2.1.1.14). Catalysed by 5-methyltetrahydrofolate--homocysteine methyltransferase: metH, GYM46_13640; 5-methyltetrahydropteroyltriglutamate--homocysteine methyltransferase: metE.
- L-Selenomethionine <=> Methaneselenol. L-Selenomethionine + H2O <=> Methaneselenol + Ammonia + 2-Oxobutanoate (R04770, EC 4.4.1.1). Catalysed by cystathionine gamma-lyase: GYM46_01400.
- L-Selenomethionine <=> Selenomethionyl-tRNA(Met). ATP + L-Selenomethionine + tRNA(Met) <=> AMP + Diphosphate + Selenomethionyl-tRNA(Met) (R04773, EC 6.1.1.10). Catalysed by methionyl-tRNA synthetase: GYM46_13150.
- L-Selenocysteine <=> L-Selenocystathionine. O-Succinyl-L-homoserine + L-Selenocysteine <=> L-Selenocystathionine + Succinate (R04946, EC 2.5.1.48). Catalysed by cystathionine gamma-synthase: metB.
- 2',3'-Cyclic GMP <=> Guanosine 3'-phosphate. 2',3'-Cyclic GMP + H2O <=> Guanosine 3'-phosphate (R05135, EC 3.1.4.16). Catalysed by 2',3'-cyclic-nucleotide 2'-phosphodiesterase: GYM46_03590.
- Guanosine 3'-phosphate <=> Guanosine. Guanosine 3'-phosphate + H2O <=> Guanosine + Orthophosphate (R02148, EC 3.1.3.6). Catalysed by 5'/3'-nucleotidase: surE.
- trans-3-Chloroallyl aldehyde <=> trans-3-Chloro-2-propene-1-ol. trans-3-Chloro-2-propene-1-ol + NAD+ <=> trans-3-Chloroallyl aldehyde + NADH + H+ (R05233, EC 1.1.1.1). Catalysed by S-(hydroxymethyl)glutathione dehydrogenase / alcohol dehydrogenase: GYM46_10970; alcohol dehydrogenase, propanol-preferring: adhP.
- cis-3-Chloroallyl aldehyde <=> cis-3-Chloro-2-propene-1-ol. cis-3-Chloro-2-propene-1-ol + NAD+ <=> cis-3-Chloroallyl aldehyde + NADH + H+ (R05234, EC 1.1.1.1). Catalysed by S-(hydroxymethyl)glutathione dehydrogenase / alcohol dehydrogenase: GYM46_10970; alcohol dehydrogenase, propanol-preferring: adhP.
- cis-2-Chloro-4-carboxymethylenebut-2-en-1,4-olide <=> 2-Chloromaleylacetate. cis-2-Chloro-4-carboxymethylenebut-2-en-1,4-olide + H2O <=> 2-Chloromaleylacetate (R05511, EC 3.1.1.45). Catalysed by carboxymethylenebutenolidase: GYM46_07130.
- L-Allothreonine <=> Glycine. L-Allothreonine <=> Glycine + Acetaldehyde (R06171, EC 4.1.2.48). Catalysed by threonine aldolase: GYM46_13670.
- 4-Fluoromuconolactone <=> 2-Maleylacetate. 4-Fluoromuconolactone + H2O <=> 2-Maleylacetate + Hydrofluoric acid (R08121, EC 3.1.1.45). Catalysed by carboxymethylenebutenolidase: GYM46_07130.
- Linamarin <=> Acetone cyanohydrin. Linamarin + H2O <=> Acetone cyanohydrin + beta-D-Glucose (R10040, EC 3.2.1.21). Catalysed by beta-glucosidase: GYM46_01325, GYM46_04380, GYM46_11985, GYM46_12250.
- (S)-2-Aminobutanoate <=> 2-Oxobutanoate. (S)-2-Aminobutanoate + 2-Oxoglutarate <=> 2-Oxobutanoate + L-Glutamate (R10991, EC 2.6.1.42). Catalysed by branched-chain amino acid aminotransferase: GYM46_11770.
- (S)-2-Aminobutanoate <=> gamma-L-Glutamyl-L-2-aminobutyrate. ATP + L-Glutamate + (S)-2-Aminobutanoate <=> ADP + Orthophosphate + gamma-L-Glutamyl-L-2-aminobutyrate (R10993, EC 6.3.2.2). Catalysed by glutamate---cysteine ligase: GYM46_11355.
- gamma-L-Glutamyl-L-2-aminobutyrate <=> Ophthalmate. ATP + gamma-L-Glutamyl-L-2-aminobutyrate + Glycine <=> ADP + Orthophosphate + Ophthalmate (R10994, EC 6.3.2.3). Catalysed by glutathione synthase: gshB.
- H. pylori KDO2-lipid IVA <=> Stearoyl-KDO2-lipid IVA. Octadecanoyl-[acyl-carrier protein] + H. pylori KDO2-lipid IVA <=> Stearoyl-KDO2-lipid IVA + Acyl-carrier protein (R12193, EC 2.3.1.-). Catalysed by Kdo2-lipid IVA lauroyltransferase/acyltransferase: GYM46_12025.
- Acyl-[acyl-carrier protein] <=> Acyl phosphate. Acyl-[acyl-carrier protein] + Orthophosphate <=> Acyl phosphate + Acyl-carrier protein (R12240, EC 2.3.1.274). Catalysed by phosphate acyltransferase: plsX (GYM46_16115).
- Daidzin <=> Daidzein. Daidzin + H2O <=> Daidzein + beta-D-Glucose (R13051, EC 3.2.1.21). Catalysed by beta-glucosidase: GYM46_01325, GYM46_04380, GYM46_11985, GYM46_12250.
- Acyl-[acyl-carrier protein] + Malonyl-[acyl-carrier protein] <=> 3-Oxoacyl-[acyl-carrier protein] + CO2 + Acyl-carrier protein (R02768, EC 2.3.1.179, 2.3.1.41). Catalysed by 3-oxoacyl-[acyl-carrier-protein] synthase I: fabB; 3-oxoacyl-[acyl-carrier-protein] synthase II: fabF.

Other genes on the map:
- petA (GYM46_01730): ubiquinol-cytochrome c reductase iron-sulfur subunit [K00411; EC 7.1.1.8]
- GYM46_01720: cytochrome c1 [K00413]
- cydX (GYM46_12620): cytochrome bd-I oxidase subunit CydX [K00424; EC 7.1.1.7]
- GYM46_12750: F0F1 ATP synthase subunit A [K02108]
- GYM46_12760: hypothetical protein [K02109]
- GYM46_12765: F0F1 ATP synthase subunit B [K02109]
- GYM46_12755: F0F1 ATP synthase subunit C [K02110]
- GYM46_09530: F0F1 ATP synthase subunit alpha [K02111; EC 7.1.2.2, 7.2.2.1]
- atpD (GYM46_09540): F0F1 ATP synthase subunit beta [K02112; EC 7.1.2.2, 7.2.2.1]
- GYM46_09525: F0F1 ATP synthase subunit delta [K02113]
- GYM46_09550: ATP synthase F1 subunit epsilon [K02114]
- GYM46_09535: F0F1 ATP synthase subunit gamma [K02115]
- GYM46_11160: cytochrome c oxidase assembly protein [K02258]
- ctaD (GYM46_11150): cytochrome c oxidase subunit I [K02274; EC 7.1.1.9]
- GYM46_00395: cytochrome B [K02275; EC 7.1.1.9]
- coxB (GYM46_11145): cytochrome c oxidase subunit II [K02275; EC 7.1.1.9]
- GYM46_11170: cytochrome c oxidase subunit 3 [K02276; EC 7.1.1.9]
- cyoC (GYM46_16570): cytochrome o ubiquinol oxidase subunit III [K02299]
- cyoD (GYM46_16565): cytochrome o ubiquinol oxidase subunit IV [K02300]
- GYM46_11330: glycosyltransferase family 9 protein [K02849; EC 2.4.99.25]
- GYM46_12145: penicillin-binding protein 2 [K03587; EC 3.4.16.4]
- mtgA (GYM46_07225): monofunctional biosynthetic peptidoglycan transglycosylase [K03814; EC 2.4.99.28]
- GYM46_13870: FAD-dependent oxidoreductase [K03885; EC 1.6.5.9]
- GYM46_10150: PBP1A family penicillin-binding protein [K05366; EC 2.4.99.28, 3.4.16.4]
- GYM46_13805: penicillin-binding protein 1A [K05366; EC 2.4.99.28, 3.4.16.4]
- mrdA (GYM46_16605): penicillin-binding protein 2 [K05515; EC 3.4.16.4]
- GYM46_16405: M15 family metallopeptidase [K07260; EC 3.4.17.14]
- GYM46_01530: cytochrome c family protein [K08738]
- GYM46_10265: cytochrome c family protein [K08738]
- ctaD (GYM46_00400): cytochrome c oxidase subunit I [K15408; EC 7.1.1.9]
- GYM46_14230: hypothetical protein [K24843]

Name of this pathway: Metabolic pathways - Brevundimonas mediterranea
KEGG pathway bmed01100

Modules complete in this genome:
- Valine/isoleucine biosynthesis, pyruvate => valine / 2-oxobutanoate => isoleucine (M00019)
- Cysteine biosynthesis, serine => cysteine (M00021)
- Shikimate pathway, phosphoenolpyruvate + erythrose-4P => chorismate (M00022)
- Tryptophan biosynthesis, chorismate => tryptophan (M00023)
- Tetrahydrofolate biosynthesis, GTP => THF (M00126)
- C10-C20 isoprenoid biosynthesis, bacteria (M00364)
- Histidine biosynthesis, PRPP => histidine (M00026)
- Ornithine biosynthesis, glutamate => ornithine (M00028)
- Methionine degradation (M00035)
- De novo purine biosynthesis, PRPP + glutamine => IMP (M00048)
- Adenine ribonucleotide biosynthesis, IMP => ADP,ATP (M00049)
- Guanine ribonucleotide biosynthesis, IMP => GDP,GTP (M00050)
- Pyrimidine ribonucleotide biosynthesis, UMP => UDP/UTP,CDP/CTP (M00052)
- Deoxyribonucleotide biosynthesis, ADP/GDP/CDP/UDP => dATP/dGTP/dCTP/dUTP (M00053)
- Leucine degradation, leucine => acetoacetate + acetyl-CoA (M00036)
- Cytochrome bd ubiquinol oxidase (M00153)
- Cysteine biosynthesis, homocysteine + serine => cysteine (M00338)
- Histidine degradation, histidine => N-formiminoglutamate => glutamate (M00045)
- NADH:quinone oxidoreductase, prokaryotes (M00144)
- Succinate dehydrogenase, prokaryotes (M00149)
- Citrate cycle, first carbon oxidation, oxaloacetate => 2-oxoglutarate (M00010)
- Citrate cycle, second carbon oxidation, 2-oxoglutarate => oxaloacetate (M00011)
- Glyoxylate cycle (M00012)
- Glycolysis, core module involving three-carbon compounds (M00002)
- PRPP biosynthesis, ribose-5P => PRPP (M00005)
- NAD biosynthesis, aspartate => quinolinate => NAD (M00115)
- Glutathione biosynthesis, glutamate => glutathione (M00118)
- Pentose phosphate pathway, non-oxidative phase, fructose-6P => ribose-5P (M00007)
- Entner-Doudoroff pathway, glucose-6P => glyceraldehyde-3P + pyruvate (M00008)
- Citrate cycle (TCA cycle, Krebs cycle) (M00009)
- Proline biosynthesis, glutamate => proline (M00015)
- Lysine biosynthesis, succinyl-DAP pathway, aspartate => lysine (M00016)
- Methionine biosynthesis, aspartate => homoserine => methionine (M00017)
- Threonine biosynthesis, aspartate => homoserine => threonine (M00018)
- Coenzyme A biosynthesis, pantothenate => CoA (M00120)
- C5 isoprenoid biosynthesis, non-mevalonate pathway (M00096)
- Propanoyl-CoA metabolism, propanoyl-CoA => succinyl-CoA (M00741)
- Assimilatory sulfate reduction, sulfate => H2S (M00176)
- Cytochrome bc1 complex respiratory unit (M00151)
- Cytochrome c oxidase, prokaryotes (M00155)
- UDP-Glc biosynthesis, Glc => UDP-Glc (M00549)
- Glycine cleavage system (M00621)
- Cytochrome o ubiquinol oxidase (M00417)
- Assimilatory nitrate reduction, nitrate => ammonia (M00531)
- Isoleucine biosynthesis, threonine => 2-oxobutanoate => isoleucine (M00570)
- F-type ATPase, prokaryotes and chloroplasts (M00157)
- Leucine biosynthesis, 2-oxoisovalerate => 2-oxoisocaproate (M00432)
- Fatty acid biosynthesis, initiation (M00082)
- Fatty acid biosynthesis, elongation (M00083)
- CAM (Crassulacean acid metabolism), dark (M00168)
- Pyruvate oxidation, pyruvate => acetyl-CoA (M00307)
- beta-Oxidation (M00087)
- CAM (Crassulacean acid metabolism), light (M00169)
- Arginine biosynthesis, ornithine => arginine (M00844)
- Lipoic acid biosynthesis, plants and bacteria, octanoyl-ACP => dihydrolipoyl-E2/H (M00881)
- Molybdenum cofactor biosynthesis, GTP => molybdenum cofactor (M00880)
- Pyrimidine deoxyribonucleotide biosynthesis, UDP => dTTP (M00938)
- Proline degradation, proline => glutamate (M00970)
- UDP-GlcNAc biosynthesis, prokaryotes, Fru-6P => UDP-GlcNAc (M00909)
- UDP-MurNAc biosynthesis, Fru-6P => UDP-MurNAc (M00995)
- PreQ1 biosynthesis, GTP => 7-Aminomethyl-7-deazaguanine (M00988)
- UDP-GlcA/GalA biosynthesis, UDP-Glc => UDP-GlcA => UDP-GalA (M00999)

Related pathways:
- Glycolysis / Gluconeogenesis; Citrate cycle (TCA cycle); Pentose phosphate pathway; Pentose and glucuronate interconversions; Fructose and mannose metabolism; Galactose metabolism; Ascorbate and aldarate metabolism; Fatty acid biosynthesis; Fatty acid degradation; Ubiquinone and other terpenoid-quinone biosynthesis; Oxidative phosphorylation; Arginine biosynthesis; Purine metabolism; Pyrimidine metabolism; Alanine, aspartate and glutamate metabolism; Glycine, serine and threonine metabolism; Monobactam biosynthesis; Cysteine and methionine metabolism; Valine, leucine and isoleucine degradation; Valine, leucine and isoleucine biosynthesis; Lysine biosynthesis; Lysine degradation; Arginine and proline metabolism; Carbapenem biosynthesis; Histidine metabolism; Tyrosine metabolism; Phenylalanine metabolism; Chlorocyclohexane and chlorobenzene degradation; Benzoate degradation; Fluorobenzoate degradation; Tryptophan metabolism; Phenylalanine, tyrosine and tryptophan biosynthesis; Novobiocin biosynthesis; beta-Alanine metabolism; Taurine and hypotaurine metabolism; Phosphonate and phosphinate metabolism; Selenocompound metabolism; Cyanoamino acid metabolism; D-Amino acid metabolism; Glutathione metabolism; Starch and sucrose metabolism; Other glycan degradation; Amino sugar and nucleotide sugar metabolism; Streptomycin biosynthesis; Lipopolysaccharide biosynthesis; O-Antigen nucleotide sugar biosynthesis; Exopolysaccharide biosynthesis; Peptidoglycan biosynthesis; Teichoic acid biosynthesis; Glycerolipid metabolism; Inositol phosphate metabolism; Glycerophospholipid metabolism; Sphingolipid metabolism; Pyruvate metabolism; Toluene degradation; Chloroalkane and chloroalkene degradation; Naphthalene degradation; Aminobenzoate degradation; Glyoxylate and dicarboxylate metabolism; Propanoate metabolism; Styrene degradation; Butanoate metabolism; C5-Branched dibasic acid metabolism; One carbon pool by folate; Methane metabolism; Carbon fixation by Calvin cycle; Other carbon fixation pathways; Thiamine metabolism; Riboflavin metabolism; Vitamin B6 metabolism; Nicotinate and nicotinamide metabolism; Pantothenate and CoA biosynthesis; Biotin metabolism; Lipoic acid metabolism; Folate biosynthesis; Porphyrin metabolism; Terpenoid backbone biosynthesis; Limonene degradation; Carotenoid biosynthesis; Pinene, camphor and geraniol degradation; Nitrogen metabolism; Sulfur metabolism; Caprolactam degradation; Degradation of flavonoids; Biosynthesis of various plant secondary metabolites
